One subsystem of 940296.3 (emmamglass/PATHGENN), a genome-scale metabolic model of Neisseria gonorrhoeae TCDC-NG08107: 8 reactions and 19 genes.
The model file names no subsystems; reactions are grouped by the subsystem or pathway that their identifiers have in BiGG, VMH, KEGG or MetaCyc, so a group may be only a fragment of its pathway.
The model names genes by KEGG entries, such as ngk:NGK_1177. These are probably homologs, not this organism's own genes.

- 4-Hydroxy-2-oxoglutarate <=> Pyruvate + Glyoxalate in the cytosol. 2-Keto-4-Hydroxyglutaric Aldolase (EC 4.1.3.16, 4.1.3.42), encoded by ngk:NGK_1177.
- NAD + Glycolate <=> NADH + Glyoxalate + H+ in the cytosol. Glycolate dehydrogenase (NAD) (EC 1.1.1.26, 1.1.1.29, 1.1.99.14), encoded by ngk:NGK_2190.
- NAD + Glycolaldehyde + H2O => NADH + Glycolate + 2 H+ in the cytosol. Glycolaldehyde Dehydrogenase (EC 1.2.1.21), encoded by ngk:NGK_2585 or nmm:NMBM01240149_0219.
- O2 + Glycolate => H2O2 + Glyoxalate in the cytosol. (S)-2-Hydroxy-Acid Oxidase (EC 1.1.3.15), encoded by tcm:HL41_07295 or hyo:NNO_0313.
- Glycine + NAD + Tetrahydrofolate <=> NADH + CO2 + NH3 + 5-10-Methylenetetrahydrofolate in the cytosol. Aminomethyltransferase (EC 1.4.4.2, 1.8.1.4, 2.1.2.10), encoded by ngo:NGO1406 or ngo:NGO1404 or age:AA314_08926 or ngk:NGK_1550 or ngk:NGK_1362 or nmq:NMBM04240196_1205 or ngk:NGK_0874.
- 2 H2O2 => 2 H2O + O2 in the cytosol. CAT (EC 1.11.1.21, 1.11.1.6), encoded by ngk:NGK_2512.
- 2-Phosphoglycolate + H2O => Phosphate + Glycolate in the cytosol. Phosphoglycolate Phosphatase, Glyoxysomal (EC 3.1.3.18), encoded by ngo:NGO0073 or mico:GDR74_02335 or lus:E5843_13070 or ngk:NGK_0730.
- NAD + Formate => NADH + CO2 in the cytosol. Nad+ Oxidoreductase (EC 1.17.1.9, 1.2.1.2), encoded by colw:A3Q33_18170.

Subsystem: Glyoxylate and dicarboxylate metabolism